Generic genome-scale metabolic model of Homo sapiens (QuantitativeBiology/ai-hackathon-humangem): Ascorbate and aldarate metabolism
Organism: Homo sapiens
15 reactions and 10 genes.

1. hydroxide to dehydroascorbic acid conversion
   hydroxide + monodehydroascorbate => dehydroascorbic acid + H2O  (cytosol)
   Evidence: PMID 11160563

2. ascorbate to dehydroascorbic acid conversion, EC 1.8.5.-
   ascorbate + lipoic acid <=> dehydroascorbic acid + dihydrolipoate  (cytosol)
   Evidence: PMID 11160563

3. glutaredoxin (dehydroascorbic acid)
   dehydroascorbic acid + H+ + NADPH => ascorbate + NADP+  (cytosol)
   Genes: GLRX2 or GLRX

4. ascorbate to dehydroascorbic acid conversion
   ascorbate + 2 H+ + 2 O2- => dehydroascorbic acid + 2 H2O2  (cytosol)

5. glutathione:dehydroascorbate oxidoreductase
   dehydroascorbic acid + 2 GSH => ascorbate + GSSG  (cytosol)

6. L-Dehydroascorbate lactonohydrolase
   dehydroascorbic acid + H2O => 2,3-diketo-L-gulonate  (cytosol)

7. 2,3-diketo-L-gulonate decarboxylation
   2,3-diketo-L-gulonate + H2O => CO2 + L-lyxonate  (cytosol)

8. 2,3-diketo-L-gulonate decarboxylation
   2,3-diketo-L-gulonate + H2O => CO2 + L-xylonate  (cytosol)

9. 2,3-diketo-L-gulonate to oxalate conversion
   2,3-diketo-L-gulonate + H2O2 => 2 H+ + oxalate + threonate  (cytosol)

10. 2,3-diketo-L-gulonate hydrolysis
   2,3-diketo-L-gulonate + H2O => H+ + L-erythrulose + oxalate  (cytosol)

11. sterol esterase (lipoyllysine), EC 3.1.1.13
   H2O + lipoyllysine <=> lipoic acid + lysine  (cytosol)
   Genes: LIPA or CEL
   Evidence: PMID 2502979

12. D-glucurono-6,3-lactone hydrolysis
   D-glucurono-6,3-lactone + H2O <=> glucuronate + H+  (endoplasmic reticulum)

13. L-Gulono-1,4-lactone lactonohydrolase, EC 3.1.1.17
   H2O + L-gulono-1,4-lactone <=> H+ + L-gulonate  (endoplasmic reticulum)
   Genes: RGN

14. D-glucurono-6,3-lactone reduction
   D-glucurono-6,3-lactone + H+ + NADPH <=> L-gulono-1,4-lactone + NADP+  (cytosol)

15. D-Glucuronolactone:NAD+ oxidoreductase, EC 1.2.1.3
   D-glucurono-6,3-lactone + 2 H2O + NAD+ => D-glucarate + 3 H+ + NADH  (cytosol)
   Genes: ALDH3A2 or ALDH2 or ALDH1B1 or ALDH9A1 or ALDH7A1

Genes: GLRX2, GLRX, LIPA, CEL, RGN, ALDH3A2, ALDH2, ALDH1B1, ALDH9A1, ALDH7A1